Cysteine Metabolism in an organism or community that the file does not name
Subsystem of SRR9220388.asm1 (Gibbons-Lab/2021_microbiome_course_data), a genome-scale metabolic model of an organism or community that the file does not name. It holds 20 reactions and 44 genes.
The model file names no subsystems; reactions are grouped by the subsystem or pathway that their identifiers have in BiGG, VMH, KEGG or MetaCyc, so a group may be only a fragment of its pathway.

1. 3-sulfino-alanine transaminase (irreversible) (3SALATAi), EC 2.6.1.1
   3-Sulfino-L-alanine + 2-Oxoglutarate + H+ <=> 3-Sulfinopyruvate + L-Glutamate  (cytosol)
   Genes: k141_1728_2 or k141_2212_6 or k141_2234_86 or k141_3019_31
   MetaNetX MNXR94980

2. Alanyl aminopeptidase (cys-gly) (AMPTASECG), EC 3.4.11.1, 3.4.11.2, 3.4.11.23, 3.4.13.-, 3.4.13.18
   Cys Gly + H2O => L-Cysteine + Glycine  (cytosol)
   Genes: k141_1500_121 or k141_1712_18 or k141_2212_2 or k141_786_121 or k141_786_248 or k141_786_255 or (k141_1500_121 and k141_2153_27)
   Rhea 28783, 28784; KEGG R00899; MetaNetX MNXR95828

3. Cysteine Desulfhydrase (CYSDS), EC 4.4.1.1, 4.4.1.28, 4.4.1.8
   L-Cysteine + H2O => Hydrogen sulfide + Ammonium + Pyruvate  (cytosol)
   Genes: k141_1690_51 or k141_2013_7 or k141_2287_96 or k141_2889_41 or k141_28_2 or k141_456_16
   Rhea 24931, 24932; KEGG R00782; MetaNetX MNXR96994

4. Cysteine synthase (CYSS), EC 2.5.1.47, 2.5.1.65
   O-Acetyl-L-serine + Hydrogen sulfide => Acetate + L-Cysteine + H+  (cytosol)
   Genes: k141_3025_1 or k141_786_143 or k141_786_149
   Rhea 14829, 14830; KEGG R00897; MetaNetX MNXR97007

5. Cysteine desulfurase (CYSDSF)
   L-Cysteine <=> L-Alanine + Sulfur  (cytosol)
   Genes: k141_786_255
   MetaNetX MNXR138195

6. Cysteine transaminase (CYSTA), EC 2.6.1.1, 2.6.1.3
   2-Oxoglutarate + L-Cysteine => L-Glutamate + Mercaptopyruvate  (cytosol)
   Genes: k141_1728_2 or k141_2212_6 or k141_2234_86 or k141_3019_31 or k141_3216_45 or k141_786_39
   Rhea 17441, 17442; KEGG R00895, R00896; MetaNetX MNXR96990

7. 3-mercaptopyruvate sulfurtransferase (MCPST), EC 2.8.1.2
   Hydrogen cyanide + Mercaptopyruvate => H+ + Pyruvate + Thiocyanate  (cytosol)
   Genes: k141_2810_143 or k141_786_245
   Rhea 21740, 21741; KEGG R03106; MetaNetX MNXR138585

8. Cysteine synthase (CYSS_2), EC 2.5.1.47, 2.5.1.65
   O-Acetyl-L-serine + Hydrogen sulfide => Acetate + L-Cysteine + H+  (cytosol)
   Genes: k141_786_143
   Rhea 14829, 14830; KEGG R00897; MetaNetX MNXR97007

9. ASPA2
   3-Sulfino-L-alanine + 2-Oxoglutarate + H+ => 3-Sulfinopyruvate + L-Glutamate  (cytosol)
   Genes: k141_3216_45

10. D-cysteine desulfhydrase (CYSDDS), EC 4.4.1.15
   D-Cysteine + H2O => Hydrogen sulfide + Ammonium + Pyruvate  (cytosol)
   Genes: k141_456_16
   Rhea 11268, 11269; KEGG R01874; MetaNetX MNXR96992

11. Sulfate adenyltransferase (SADT2), EC 2.7.7.4
   ATP + GTP + H2O + Sulfate => Adenosine 5'-phosphosulfate + GDP + Phosphate + Diphosphate  (cytosol)
   Genes: k141_460_101 and k141_460_102
   MetaNetX MNXR104241

12. Adenylyl-sulfate kinase (ADSK), EC 2.7.1.25
   Adenosine 5'-phosphosulfate + ATP => ADP + H+ + 3'-Phosphoadenylyl sulfate  (cytosol)
   Genes: k141_1487_2 or k141_460_102 or k141_460_103 or (k141_460_101 and k141_460_102)
   Rhea 24152, 24153; KEGG R00509; MetaNetX MNXR95159

13. Phosphoadenylyl-sulfate reductase (thioredoxin) (PAPSR), EC 1.8.4.8
   3'-Phosphoadenylyl sulfate + Reduced thioredoxin => 2 H+ + Adenosine 3',5'-bisphosphate + Sulfite + Oxidized thioredoxin  (cytosol)
   Genes: k141_1644_40 or k141_1797_16 or k141_2390_24 or k141_3216_47 or k141_3766_1 or k141_460_90 or (k141_1644_40 and k141_460_90) or (k141_1797_16 and k141_460_90)
   KEGG R02021; MetaNetX MNXR102376

14. 3',5'-bisphosphate nucleotidase (BPNT), EC 3.1.3.7, 3.1.3.97
   H2O + Adenosine 3',5'-bisphosphate => AMP + Phosphate  (cytosol)
   Genes: k141_1500_78 or k141_460_109
   Rhea 10040, 10041; KEGG R00188; MetaNetX MNXR96321

15. Sulfite reductase (NADPH2) (SULR), EC 1.8.1.2
   5 H+ + 3 NADPH + Sulfite => 3 H2O + Hydrogen sulfide + 3 NADP+  (cytosol)
   Genes: k141_460_88 or k141_460_89 or (k141_460_88 and k141_460_89)
   Rhea 13801, 13802; KEGG R00858; MetaNetX MNXR104650

16. Phosphoadenylyl-sulfate reductase (glutaredoxin) (PAPSR2), EC 1.8.4.8
   Glutaredoxin (reduced) + 3'-Phosphoadenylyl sulfate => Glutaredoxin (oxidized) + 2 H+ + Adenosine 3',5'-bisphosphate + Sulfite  (cytosol)
   Genes: k141_2212_83 or k141_2287_63 or k141_460_90 or k141_655_17 or (k141_1037_15 and k141_460_90) or (k141_2212_83 and k141_460_90) or (k141_2287_63 and k141_460_90) or (k141_460_90 and k141_655_17)
   MetaNetX MNXR102377

17. Serine O-acetyltransferase (SERAT), EC 2.3.1.30
   Acetyl-CoA + L-Serine <=> O-Acetyl-L-serine + CoA  (cytosol)
   Genes: k141_1199_1 or k141_655_14
   Rhea 24560, 24561; KEGG R00586; MetaNetX MNXR104275

18. Cysteine synthase  Thiosulfate (AHSERL4), EC 2.5.1.47, 2.5.1.49, 4.2.99.8
   O-Acetyl-L-serine + Reduced thioredoxin + Thiosulfate => Acetate + L-Cysteine + H+ + Sulfite + Oxidized thioredoxin  (cytosol)
   Genes: k141_3025_1 or k141_786_143 or k141_786_149
   KEGG R04859; MetaNetX MNXR95636

19. O-acetyl-L-serine sulfhydrylase (SLCYSS), EC 2.5.1.47
   O-Acetyl-L-serine + Thiosulfate => Acetate + S-Sulfo-L-cysteine  (cytosol)
   Genes: k141_2013_7 or k141_786_143 or k141_786_149
   Rhea 30891, 30892; KEGG R03132; MetaNetX MNXR95415

20. S-sulfo-L-cysteine sulfite lyase (SCYSSL)
   2 Reduced glutathione + S-Sulfo-L-cysteine => L-Cysteine + Oxidized glutathione + H+ + Sulfite  (cytosol)
   MetaNetX MNXR104299

Genes: k141_1728_2, k141_2212_6, k141_2234_86, k141_3019_31, k141_1487_2, k141_460_102, k141_460_103, k141_460_101, k141_3025_1, k141_786_143, k141_786_149, k141_1500_121, k141_1712_18, k141_2212_2, k141_786_121, k141_786_248, k141_786_255, k141_2153_27, k141_3216_45, k141_1500_78, k141_460_109, k141_456_16, k141_1690_51, k141_2013_7, k141_2287_96, k141_2889_41, k141_28_2, k141_786_39, k141_2810_143, k141_786_245, k141_1644_40, k141_1797_16, k141_2390_24, k141_3216_47, k141_3766_1, k141_460_90, k141_2212_83, k141_2287_63, k141_655_17, k141_1037_15, k141_1199_1, k141_655_14, k141_460_88, k141_460_89